# Cardiolipin Biosynthesis CL(18:4(6Z,9Z,12Z,15Z)/18:0/20:5(5Z,8Z,11Z,14Z,17Z)/20:5(5Z,8Z,11Z,14Z,17Z)) (SMP0219584)

Organism: Homo sapiens
Category: Metabolite Pathway / Metabolic

## Description
Cardiolipin (CL) is an important component of the inner mitochondrial membrane where it constitutes about 20% of the total lipid composition. It is essential for the optimal function of numerous enzymes that are involved in mitochondrial energy metabolism (Wikipedia). Cardiolipin biosynthesis occurs mainly in the mitochondria, but there also exists an alternative synthesis route for CDP-diacylglycerol that takes place in the endoplasmic reticulum. This second route may supplement this pathway. All membrane-localized enzymes are coloured dark green in the image. First, dihydroxyacetone phosphate (or glycerone phosphate) from glycolysis is used by the cytosolic enzyme glycerol-3-phosphate dehydrogenase [NAD(+)] to synthesize sn-glycerol 3-phosphate. Second, the mitochondrial outer membrane enzyme glycerol-3-phosphate acyltransferase esterifies an acyl-group to the sn-1 position of sn-glycerol 3-phosphate to form 1-acyl-sn-glycerol 3-phosphate (lysophosphatidic acid or LPA). Third, the enzyme 1-acyl-sn-glycerol-3-phosphate acyltransferase converts LPA into phosphatidic acid (PA or 1,2-diacyl-sn-glycerol 3-phosphate) by esterifying an acyl-group to the sn-2 position of the glycerol backbone. PA is then transferred to the inner mitochondrial membrane to continue cardiolipin synthesis. Fourth, magnesium-dependent phosphatidate cytidylyltransferase catalyzes the conversion of PA into CDP-diacylglycerol. Fifth, CDP-diacylglycerol--glycerol-3-phosphate 3-phosphatidyltransferase synthesizes phosphatidylglycerophosphate (PGP). Sixth, phosphatidylglycerophosphatase and protein-tyrosine phosphatase dephosphorylates PGP to form phosphatidylglycerol (PG). Last, cardiolipin synthase catalyzes the synthesis of cardiolipin by transferring a phosphatidyl group from a second CDP-diacylglycerol to PG. It requires a divalent metal cation cofactor.

## Reactions among these elements
1. Dihydroxyacetone phosphate + NADH => Glycerol 3-phosphate + NAD; catalyst: Glycerol-3-phosphate dehydrogenase [NAD(+)], cytoplasmic (GPD1)
2. Stearidonoyl-CoA + Glycerol 3-phosphate => Coenzyme A + LysoPA(18:4(6Z,9Z,12Z,15Z)/0:0); catalyst: Glycerol-3-phosphate acyltransferase (GPAM)

## Proteins
Glycerol-3-phosphate dehydrogenase [NAD(+)], cytoplasmic (GPD1, P21695); 1-Acyl-sn-glycerol-3-phosphate acyltransferase epsilon (AGPAT5, Q9NUQ2); Phosphatidate cytidylyltransferase 2 (CDS2, O95674); CDP-diacylglycerol--glycerol-3-phosphate 3-phosphatidyltransferase, mitochondrial (PGS1, Q32NB8); Phosphatidylglycerophosphatase and protein-tyrosine phosphatase 1 (PTPMT1, Q8WUK0); Cardiolipin synthase (CRLS1, Q9UJA2); Glycerol-3-phosphate acyltransferase

## Genes in the diagram
GPAM

## Metabolites
CDP-DG(20:5(5Z,8Z,11Z,14Z,17Z)/20:5(5Z,8Z,11Z,14Z,17Z)); Coenzyme A; Cytidine monophosphate; Cytidine triphosphate; Dihydroxyacetone phosphate; Glycerol 3-phosphate; Hydrogen Ion; LysoPA(18:4(6Z,9Z,12Z,15Z)/0:0); NAD; NADH; PA(18:4(6Z,9Z,12Z,15Z)/18:0); PG(16:0/16:0); Phosphate; Pyrophosphate; Stearidonoyl-CoA; Stearoyl-CoA; Water

## References
PMID 16678169, PMID 21173190, PMID 22409430, PMID 18238778, PMID 16460752, PMID 24549054, PMID 7772607, PMID 14702039, PMID 17974005